AGORA2 Bacillus cereus Rock4 18: Beta-alanine metabolism
Organism: Bacillus cereus Rock4 18
10 reactions and 25 genes.

reaction | equation | compartment | EC | gene rule | PMID
23DAPAL: 2,3-diaminopropanoate ammonia-lyase | 2,3-diaminopropionate + H2O <-> 2 Ammonium + Pyruvate | cytosol | - | WP_000634742.1 | -
APATr: B-alanine-pyruvate aminotransferase | beta-alanine + Pyruvate <-> L-alanine + 3-oxopropanoate | cytosol | 2.6.1.18 | WP_002060282.1 or WP_000648377.1 | -
CEBALAOR: N-(D-1-carboxyethyl)-beta-alanine:NAD+ oxidoreductase(beta-alanine-forming) | beta-Alanopine + H2O + NAD+ <-> beta-alanine + H+ + NADH + Pyruvate | cytosol | - | WP_000637202.1 or BCERE0024_RS09530 or BCERE0024_RS02855 | -
NABALAAH: N-Acetyl-beta-alanine amidohydrolase | H2O + N-Acetyl-beta-alanine <-> Acetate + beta-alanine | cytosol | - | BCERE0024_RS18960 or WP_000856952.1 | -
3HPCOAHYD: 3-Hydroxyisobutyryl-Coenzyme A Hydrolase | 3-hydroxypropanoyl-CoA(4-) + H2O -> 3-hydroxypropionate + CoA + H+ | cytosol | 3.1.2.4 | WP_000138562.1 or BCERE0024_RS10295 | -
ABUTD: Aminobutyraldehyde Dehydrogenase | 4-Aminobutanal + H2O + NAD+ -> 4-Aminobutanoate + 2 H+ + NADH | cytosol | 1.2.1.-, 1.2.1.19, 1.2.1.3 | (WP_000028367.1 or WP_000716473.1 or WP_000227342.1 or BCERE0024_RS03980 or BCERE0024_RS16070 or BCERE0024_RS05740) or (BCERE0024_RS10535 or WP_000414844.1 or WP_000039421.1 or BCERE0024_RS17480) | -
ABUTR: 4-Aminobutyraldehyde:nad[c]+ oxidoreductase | 4-Aminobutanal + H2O + NADP+ <-> 4-Aminobutanoate + 2 H+ + NADPH | cytosol | 1.2.1.3 | WP_000227342.1 or WP_000716473.1 or WP_000028367.1 or BCERE0024_RS16070 or BCERE0024_RS05740 or BCERE0024_RS03980 | -
ASP1DC: Aspartate 1-Decarboxylase | L-aspartate + H+ -> beta-alanine + CO2 | cytosol | 4.1.1.11, 4.1.1.15 | 526988.3.1999.peg | -
BACOAAL: beta-Alanyl-CoA cmmonia-lyase | beta-Alanyl-CoA <-> H+ + Ammonium + acryloyl-CoA(4-) | cytosol | - | WP_000041297.1 or BCERE0024_RS21490 or BCERE0024_RS16095 or WP_000813955.1 | -
BAMPPALDOX: Beta-Aminopropion Aldehyde:NAD+ Oxidoreductase | beta-Aminopropion aldehyde + H2O + NAD+ -> beta-alanine + 2 H+ + NADH | cytosol | - | WP_000028367.1 or WP_000227342.1 or WP_000716473.1 or BCERE0024_RS03980 or BCERE0024_RS05740 or BCERE0024_RS16070 | -

Genes: WP_000634742.1, WP_000138562.1, BCERE0024_RS10295, WP_000028367.1, WP_000716473.1, WP_000227342.1, BCERE0024_RS03980, BCERE0024_RS16070, BCERE0024_RS05740, BCERE0024_RS10535, WP_000414844.1, WP_000039421.1, BCERE0024_RS17480, WP_002060282.1, WP_000648377.1, 526988.3.1999.peg, WP_000041297.1, BCERE0024_RS21490, BCERE0024_RS16095, WP_000813955.1, WP_000637202.1, BCERE0024_RS09530, BCERE0024_RS02855, BCERE0024_RS18960, WP_000856952.1